De Novo Triacylglycerol Biosynthesis TG(22:0/i-15:0/a-15:0) (PW163176)

Organism: Bos taurus
Category: Metabolic
Propagated by homology from PW037481

Reactions among these elements:
1. Dihydroxyacetone phosphate + NADH => Glycerol 3-phosphate + NAD; catalyst: Glycerol-3-phosphate dehydrogenase [NAD(+)], cytoplasmic (GPD1)
2. Docosanoyl-CoA + Glycerol 3-phosphate => Coenzyme A + LysoPA(22:0/0:0); catalyst: Glycerol-3-phosphate acyltransferase (GNPAT)
3. LysoPA(22:0/0:0) + Isopentadecanoyl-CoA => Coenzyme A + PA(22:0/i-15:0); catalyst: 1-Acyl-sn-glycerol-3-phosphate acyltransferase (AGPAT1)
4. PA(22:0/i-15:0) + Water => DG(22:0/i-15:0/0:0) + Phosphate; catalyst: Phosphatidate phosphatase
5. DG(22:0/i-15:0/0:0) + Anteisopentadecanoyl-CoA => TG(22:0/i-15:0/a-15:0) + Coenzyme A; catalyst: Diacylglycerol O-acyltransferase

Proteins:
Glycerol-3-phosphate dehydrogenase [NAD(+)], cytoplasmic (GPD1, Q5EA88)

Metabolites:
Anteisopentadecanoyl-CoA; Coenzyme A; DG(22:0/i-15:0/0:0); Dihydroxyacetone phosphate; Docosanoyl-CoA; Glycerol 3-phosphate; Hydrogen Ion; Isopentadecanoyl-CoA; LysoPA(22:0/0:0); NAD; NADH; PA(22:0/i-15:0); Phosphate; TG(22:0/i-15:0/a-15:0); Water

Summary:
A triglyceride (TG, triacylglycerol, TAG, or triacylglyceride) is an ester derived from glycerol and three fatty acids. Triglycerides are the main constituents of body fat in humans and other animals, as well as vegetable fat. They are also present in the blood to enable the bidirectional transference of adipose fat and blood glucose from the liver, and are a major component of human skin oils. (Wikipedia) De novo biosynthesis of triglycerides is also known as the phosphatidic acid pathway, and it is mainly associated with the liver and adipose tissue. All membrane-localized enzymes are coloured dark green in the image. First, dihydroxyacetone phosphate (or glycerone phosphate) from glycolysis is used by the cytosolic enzyme glycerol-3-phosphate dehydrogenase [NAD(+)] to synthesize sn-glycerol 3-phosphate. Second, the mitochondrial outer membrane enzyme glycerol-3-phosphate acyltransferase esterifies an acyl-group to the sn-1 position of sn-glycerol 3-phosphate to form 1-acyl-sn-glycerol 3-phosphate (lysophosphatidic acid or LPA). The next three steps are localized to the endoplasmic reticulum membrane. The enzyme 1-acyl-sn-glycerol-3-phosphate acyltransferase converts LPA into phosphatidic acid (1,2-diacyl-sn-glycerol 3-phosphate) by esterifying an acyl-group to the sn-2 position of the glycerol backbone. Next, magnesium-dependent phosphatidate phosphatase catalyzes the conversion of phosphatidic acid into diacylglycerol. Last, the enzyme diacylglycerol O-acyltransferase synthesizes triacylglycerol from diacylglycerol and a fatty acyl-CoA.